# O-Antigen nucleotide sugar biosynthesis - Corynebacterium diphtheriae VA01
KEGG pathway cdv00541
Organism: Corynebacterium diphtheriae VA01 (Prokaryotes > Bacteria > Actinomycetota > Corynebacterium)
Genes are placed on KEGG's reference pathway by orthology. The organism may not use every step.
Only part of this genome's gene assignments is listed here.
Class: Metabolism > Glycan biosynthesis and metabolism

## dTDP-L-Rha biosynthesis, Glc-1P => dTDP-L-Rha (module M00793, complete in this genome)
1. D-Glucose 1-phosphate => dTDP-glucose. dTTP + D-Glucose 1-phosphate <=> Diphosphate + dTDP-glucose (R02328, EC 2.7.7.24). Catalysed by glucose-1-phosphate thymidylyltransferase: rmlA (CDVA01_0254).
2. dTDP-glucose => dTDP-4-oxo-6-deoxy-D-glucose. dTDP-glucose <=> dTDP-4-oxo-6-deoxy-D-glucose + H2O (R06513, EC 4.2.1.46). Catalysed by dTDP-glucose 4,6-dehydratase: rmlB (CDVA01_0256).
3. dTDP-4-oxo-6-deoxy-D-glucose <=> dTDP-4-dehydro-beta-L-rhamnose (R06514, EC 5.1.3.13). Catalysed by dTDP-4-dehydrorhamnose 3,5-epimerase/reductase: rmlD (CDVA01_0255).
4. dTDP-4-dehydro-beta-L-rhamnose => dTDP-L-rhamnose. dTDP-L-rhamnose + NADP+ <=> dTDP-4-dehydro-beta-L-rhamnose + NADPH + H+ (R02777, EC 1.1.1.133). Catalysed by dTDP-4-dehydrorhamnose 3,5-epimerase/reductase: rmlD.

## Further reactions
  UDP-glucose => UDP-glucuronate. UDP-glucose + H2O + 2 NAD+ <=> UDP-glucuronate + 2 NADH + 2 H+ (R00286, EC 1.1.1.22). Catalysed by UDPglucose 6-dehydrogenase: CDVA01_1960.
  D-Mannose 1-phosphate <=> GDP-mannose. GTP + D-Mannose 1-phosphate <=> Diphosphate + GDP-mannose (R00885, EC 2.7.7.13). Catalysed by mannose-1-phosphate guanylyltransferase: CDVA01_0568.
  D-Glucose 1-phosphate <=> UDP-glucose. UTP + D-Glucose 1-phosphate <=> Diphosphate + UDP-glucose (R00289, EC 2.7.7.9). Catalysed by UTP--glucose-1-phosphate uridylyltransferase: galU (CDVA01_0741).
  N-Acetyl-alpha-D-glucosamine 1-phosphate => UDP-N-acetyl-alpha-D-glucosamine. UTP + N-Acetyl-alpha-D-glucosamine 1-phosphate <=> Diphosphate + UDP-N-acetyl-alpha-D-glucosamine (R00416, EC 2.7.7.23). Catalysed by bifunctional UDP-N-acetylglucosamine pyrophosphorylase / glucosamine-1-phosphate N-acetyltransferase: glmU (CDVA01_0778).

## Modules complete in this genome
  dTDP-L-Rha biosynthesis, Glc-1P => dTDP-L-Rha (M00793)
